A KEGG organism pathway
Organism: Glutamicibacter creatinolyticus (Prokaryotes > Bacteria > Actinomycetota > Glutamicibacter)
Projected from a reference pathway through KEGG orthologs, so not all of it need apply to this organism.

## Reaction sequence 1
(1) D-Fructose 6-phosphate => D-Glucosamine 6-phosphate. L-Glutamine + D-Fructose 6-phosphate <=> L-Glutamate + D-Glucosamine 6-phosphate (R00768, EC 2.6.1.16). Catalysed by glutamine---fructose-6-phosphate transaminase (isomerizing): GcLGCM259_2043.
(2) D-Glucosamine 6-phosphate => alpha-D-Glucosamine 1-phosphate. alpha-D-Glucosamine 1-phosphate <=> D-Glucosamine 6-phosphate (R02060, EC 5.4.2.10). Catalysed by phosphoglucosamine mutase: glmM (GcLGCM259_2047).
(3) alpha-D-Glucosamine 1-phosphate => N-Acetyl-alpha-D-glucosamine 1-phosphate. Acetyl-CoA + alpha-D-Glucosamine 1-phosphate <=> CoA + N-Acetyl-alpha-D-glucosamine 1-phosphate (R05332, EC 2.3.1.157). Catalysed by bifunctional UDP-N-acetylglucosamine pyrophosphorylase / glucosamine-1-phosphate N-acetyltransferase: glmU (GcLGCM259_0643).
(4) N-Acetyl-alpha-D-glucosamine 1-phosphate => UDP-N-acetyl-alpha-D-glucosamine. UTP + N-Acetyl-alpha-D-glucosamine 1-phosphate <=> Diphosphate + UDP-N-acetyl-alpha-D-glucosamine (R00416, EC 2.7.7.23). Catalysed by bifunctional UDP-N-acetylglucosamine pyrophosphorylase / glucosamine-1-phosphate N-acetyltransferase: glmU.
(5) UDP-N-acetyl-alpha-D-glucosamine => UDP-N-acetyl-3-(1-carboxyvinyl)-D-glucosamine. Phosphoenolpyruvate + UDP-N-acetyl-alpha-D-glucosamine <=> UDP-N-acetyl-3-(1-carboxyvinyl)-D-glucosamine + Orthophosphate (R00660, EC 2.5.1.7). Catalysed by UDP-N-acetylglucosamine 1-carboxyvinyltransferase: murAA (GcLGCM259_1219).
(6) UDP-N-acetyl-3-(1-carboxyvinyl)-D-glucosamine => UDP-N-acetylmuramate. UDP-N-acetylmuramate + NAD+ <=> UDP-N-acetyl-3-(1-carboxyvinyl)-D-glucosamine + NADH + H+ (R03191, EC 1.3.1.98). Catalysed by UDP-N-acetylmuramate dehydrogenase: murB (GcLGCM259_2126). Alternatively: UDP-N-acetylmuramate + NADP+ <=> UDP-N-acetyl-3-(1-carboxyvinyl)-D-glucosamine + NADPH + H+ (R03192, EC 1.3.1.98). Catalysed by UDP-N-acetylmuramate dehydrogenase: murB.

## Reaction sequence 2
(1) alpha-D-Glucose => alpha-D-Glucose 6-phosphate. ATP + alpha-D-Glucose <=> ADP + alpha-D-Glucose 6-phosphate (R01786, EC 2.7.1.2). Catalysed by glucokinase: GcLGCM259_0705, GcLGCM259_0838. Alternatively: Polyphosphate + alpha-D-Glucose <=> Polyphosphate + alpha-D-Glucose 6-phosphate (R02189, EC 2.7.1.63). Catalysed by polyphosphate glucokinase: ppgK (GcLGCM259_1830).
(2) alpha-D-Glucose 6-phosphate => D-Glucose 1-phosphate. D-Glucose 1-phosphate <=> alpha-D-Glucose 6-phosphate (R00959, EC 5.4.2.2). Catalysed by phosphoglucomutase: pgm (GcLGCM259_0056).
(3) D-Glucose 1-phosphate => UDP-glucose. UTP + D-Glucose 1-phosphate <=> Diphosphate + UDP-glucose (R00289, EC 2.7.7.9). Catalysed by UTP--glucose-1-phosphate uridylyltransferase: galU (GcLGCM259_1231).

## Reaction sequence 3
(1) D-Fructose 6-phosphate <=> D-Mannose 6-phosphate. D-Mannose 6-phosphate <=> D-Fructose 6-phosphate (R00772, EC 5.3.1.8). Catalysed by mannose-6-phosphate isomerase: GcLGCM259_0609.
(2) D-Mannose 6-phosphate <=> D-Mannose 1-phosphate (R01818, EC 5.4.2.8). Catalysed by phosphomannomutase: algC (GcLGCM259_0394), GcLGCM259_0655.
(3) D-Mannose 1-phosphate => GDP-mannose. GTP + D-Mannose 1-phosphate <=> Diphosphate + GDP-mannose (R00885, EC 2.7.7.13). Catalysed by mannose-1-phosphate guanylyltransferase: GcLGCM259_0564.

## Reaction sequence 4
(1) UDP-N-acetyl-alpha-D-glucosamine <=> UDP-N-acetyl-D-mannosamine (R00420, EC 5.1.3.14). Catalysed by UDP-N-acetylglucosamine 2-epimerase (non-hydrolysing): wecB (GcLGCM259_1197).
(2) UDP-N-acetyl-D-mannosamine => UDP-N-acetyl-D-mannosaminouronate. UDP-N-acetyl-D-mannosamine + 2 NAD+ + H2O <=> UDP-N-acetyl-D-mannosaminouronate + 2 NADH + 2 H+ (R03317, EC 1.1.1.336). Catalysed by UDP-N-acetyl-D-mannosaminuronic acid dehydrogenase: GcLGCM259_1196.

## Reaction sequence 5 (genes listed for only part of it)
(1) Sedoheptulose 7-phosphate <=> D-glycero-beta-D-manno-Heptose 7-phosphate (R05645, EC 5.3.1.28). Catalysed by D-sedoheptulose 7-phosphate isomerase: gmhA1 (GcLGCM259_2539).
(2) D-glycero-beta-D-manno-Heptose 7-phosphate => D-glycero-beta-D-manno-Heptose 1,7-bisphosphate. ATP + D-glycero-beta-D-manno-Heptose 7-phosphate <=> ADP + D-glycero-beta-D-manno-Heptose 1,7-bisphosphate (R05646, EC 2.7.1.167). Catalysed by D-beta-D-heptose 7-phosphate kinase / D-beta-D-heptose 1-phosphate adenosyltransferase: GcLGCM259_2540, GcLGCM259_2545.
(3) D-glycero-beta-D-manno-Heptose 1,7-bisphosphate => D-glycero-beta-D-manno-Heptose 1-phosphate. D-glycero-beta-D-manno-Heptose 1,7-bisphosphate + H2O <=> D-glycero-beta-D-manno-Heptose 1-phosphate + Orthophosphate (R05647, EC 3.1.3.82). Catalysed by D-glycero-D-manno-heptose 1,7-bisphosphate phosphatase: GcLGCM259_2535.
(4) D-glycero-beta-D-manno-Heptose 1-phosphate => ADP-D-glycero-beta-D-manno-heptose. ATP + D-glycero-beta-D-manno-Heptose 1-phosphate <=> Diphosphate + ADP-D-glycero-beta-D-manno-heptose (R05644, EC 2.7.7.70). Catalysed by D-beta-D-heptose 7-phosphate kinase / D-beta-D-heptose 1-phosphate adenosyltransferase: GcLGCM259_2540, GcLGCM259_2545.
(5) ADP-D-glycero-beta-D-manno-heptose => ADP-L-glycero-beta-D-manno-heptose. Reaction R05176. No gene is listed for this step.

## Reaction sequence 6 (genes listed for only part of it)
(1) Sedoheptulose 7-phosphate <=> D-glycero-alpha-D-manno-Heptose 7-phosphate (R09769, EC 5.3.1.28). Catalysed by D-sedoheptulose 7-phosphate isomerase: gmhA1.
(2) D-glycero-alpha-D-manno-Heptose 7-phosphate => D-glycero-alpha-D-manno-Heptose 1,7-bisphosphate. Reaction R09770. No gene is listed for this step.
(3) D-glycero-alpha-D-manno-Heptose 1,7-bisphosphate => D-glycero-alpha-D-manno-Heptose 1-phosphate. D-glycero-alpha-D-manno-Heptose 1,7-bisphosphate + H2O <=> D-glycero-alpha-D-manno-Heptose 1-phosphate + Orthophosphate (R09771, EC 3.1.3.83). Catalysed by D-glycero-D-manno-heptose 1,7-bisphosphate phosphatase: GcLGCM259_2535.
(4) D-glycero-alpha-D-manno-Heptose 1-phosphate => GDP-D-glycero-alpha-D-manno-heptose. Reaction R09772. No gene is listed for this step.

## Further reactions
* N-Acetyl-D-mannosamine 6-phosphate => N-Acetylneuraminate 9-phosphate. N-Acetylneuraminate 9-phosphate + Orthophosphate <=> N-Acetyl-D-mannosamine 6-phosphate + Phosphoenolpyruvate + H2O (R04435, EC 2.5.1.56). Catalysed by N-acetylneuraminate synthase: GcLGCM259_2956.
* N-Acetyl-D-mannosamine => N-Acetylneuraminate. N-Acetylneuraminate + Orthophosphate <=> N-Acetyl-D-mannosamine + Phosphoenolpyruvate + H2O (R01804, EC 2.5.1.56). Catalysed by N-acetylneuraminate synthase: GcLGCM259_2956.
* UDP-glucose => UDP-glucuronate. UDP-glucose + H2O + 2 NAD+ <=> UDP-glucuronate + 2 NADH + 2 H+ (R00286, EC 1.1.1.22). Catalysed by UDPglucose 6-dehydrogenase: tuaD (GcLGCM259_2046).
* UDP-glucose <=> UDP-alpha-D-galactose (R00291, EC 5.1.3.2). Catalysed by UDP-glucose 4-epimerase: GcLGCM259_1204, GcLGCM259_2491.
* alpha-D-Glucose 6-phosphate <=> D-Fructose 6-phosphate (R13199, EC 5.3.1.9). Catalysed by glucose-6-phosphate isomerase: pgi (GcLGCM259_1669).
* D-Fructose => D-Fructose 6-phosphate. ATP + D-Fructose <=> ADP + D-Fructose 6-phosphate (R00760, EC 2.7.1.4). Catalysed by fructokinase: GcLGCM259_0044, GcLGCM259_0719.

The pathway described above: Biosynthesis of nucleotide sugars - Glutamicibacter creatinolyticus
KEGG pathway gcr01250
Class: Pathway map

## Modules complete in this genome
* UDP-Glc biosynthesis, Glc => UDP-Glc (M00549)
* UDP-GlcNAc biosynthesis, prokaryotes, Fru-6P => UDP-GlcNAc (M00909)
* UDP-MurNAc biosynthesis, Fru-6P => UDP-MurNAc (M00995)
* UDP-ManNAcA biosynthesis, UDP-GlcNAc => UDP-ManNAcA (M01014)
* GDP-Man biosynthesis, Fru-6P => GDP-Man (M01000)
